Retinol metabolism in Sphingobium japonicum (strain NBRC 101211 / UT26S)
Subsystem of Path2Models BMID000000140570, a genome-scale metabolic model of Sphingobium japonicum (strain NBRC 101211 / UT26S). It holds 3 reactions and 5 genes.
The model assigns no subsystems; reactions are grouped by the KEGG pathway of their KEGG reaction, so a group may be only a fragment of its pathway. Arrows are two-way because the pipeline did not curate directions.

- H(+) + NADH(2-) + retinal ⇌ all-trans-retinol + NAD(+) in the intracellular. retinol:NAD+ oxidoreductase (EC 1.1.1.1, 1.1.1.105), encoded by SJA_C1_05070 or SJA_C2_02880 or SJA_C2_05100 or SJA_P1_01350.
- H(+) + retinal + NADPH ⇌ all-trans-retinol + NADP(+) in the intracellular. retinol: NADP+ oxidoreductase (EC 1.1.1.-, 1.1.1.105, 1.1.1.300), encoded by SJA_C1_05070 or SJA_C2_02880 or SJA_C2_05100 or SJA_P1_01350.
- H2O + all-trans-retinyl palmitate ⇌ H(+) + palmitate + all-trans-retinol in the intracellular. retinyl-palmitate palmitohydrolase (EC 3.1.1.-, 3.1.1.1, 3.1.1.13, 3.1.1.21, 3.1.1.3, 3.1.1.64), encoded by MetaCyc_GHEL_3828_MONOMER.